Transport, Inner Membrane in Klebsiella pneumoniae subsp pneumoniae HS11286 (part 1 of 2)
Subsystem of EMBL GEMs Klebsiella pneumoniae subsp pneumoniae HS11286, a genome-scale metabolic model of Klebsiella pneumoniae subsp pneumoniae HS11286. It holds 300 reactions and 316 genes.
The model file names no subsystems; reactions are grouped by the subsystem or pathway that their identifiers have in BiGG, VMH, KEGG or MetaCyc, so a group may be only a fragment of its pathway.

1. 1,2 diacylglycerol transport via flipping (periplasm to cytoplasm, n-C16:1) (12DGR161tipp)
   1,2-Diacyl-sn-glycerol (dihexadec-9-enoyl, n-C16:1) [periplasm] -> 1,2-Diacyl-sn-glycerol (dihexadec-9-enoyl, n-C16:1) [cytosol]

2. 1,2 diacylglycerol transport via flipping (periplasm to cytoplasm, n-C18:1) (12DGR181tipp)
   1,2-Diacyl-sn-glycerol (dioctadec-11-enoyl, n-C18:1) [periplasm] -> 1,2-Diacyl-sn-glycerol (dioctadec-11-enoyl, n-C18:1) [cytosol]

3. 1,4-alpha-D-glucan transport via ABC system (periplasm) (14GLUCANabcpp)
   ATP [cytosol] + H2O [cytosol] + 1,4-alpha-D-glucan [periplasm] -> 1,4-alpha-D-glucan [cytosol] + ADP [cytosol] + H+ [cytosol] + Phosphate [cytosol]
   Genes: YP_005224556.1 and YP_005224557.1 and YP_005224558.1 and YP_005224559.1

4. 2,3-diaminopropionate transport in via proton symport (23DAPPAt2pp)
   2,3-diaminopropionate [periplasm] + H+ [periplasm] -> 2,3-diaminopropionate [cytosol] + H+ [cytosol]

5. 2-Acyl-sn-glycero-3-phosphatidate (n-C12:0) transporter via facilitated diffusion (periplasm) (2AGPA120tipp)
   2-dodecanoyl-sn-glycerol 3-phosphate [periplasm] -> 2-dodecanoyl-sn-glycerol 3-phosphate [cytosol]
   Genes: YP_005228608.1

6. 2-Acyl-sn-glycero-3-phosphatidate (n-C14:0) transporter via facilitated diffusion (periplasm) (2AGPA140tipp)
   2-tetradecanoyl-sn-glycerol 3-phosphate [periplasm] -> 2-tetradecanoyl-sn-glycerol 3-phosphate [cytosol]
   Genes: YP_005228608.1

7. 2-Acyl-sn-glycero-3-phosphatidate (n-C14:1) transporter via facilitated diffusion (periplasm) (2AGPA141tipp)
   2-tetradec-7-enoyl-sn-glycerol 3-phosphate [periplasm] -> 2-tetradec-7-enoyl-sn-glycerol 3-phosphate [cytosol]
   Genes: YP_005228608.1

8. 2-Acyl-sn-glycero-3-phosphatidate (n-C16:0) transporter via facilitated diffusion (periplasm) (2AGPA160tipp)
   2-hexadecanoyl-sn-glycerol 3-phosphate [periplasm] -> 2-hexadecanoyl-sn-glycerol 3-phosphate [cytosol]
   Genes: YP_005228608.1

9. 2-Acyl-sn-glycero-3-phosphatidate (n-C16:1) transporter via facilitated diffusion (periplasm) (2AGPA161tipp)
   2-hexadec-9-enoyl-sn-glycerol 3-phosphate [periplasm] -> 2-hexadec-9-enoyl-sn-glycerol 3-phosphate [cytosol]
   Genes: YP_005228608.1

10. 2-Acyl-sn-glycero-3-phosphatidate (n-C18:0) transporter via facilitated diffusion (periplasm) (2AGPA180tipp)
   2-octadecanoyl-sn-glycerol 3-phosphate [periplasm] -> 2-octadecanoyl-sn-glycerol 3-phosphate [cytosol]
   Genes: YP_005228608.1

11. 2-Acyl-sn-glycero-3-phosphatidate (n-C18:1) transporter via facilitated diffusion (periplasm) (2AGPA181tipp)
   2-octadec-11-enoyl-sn-glycerol 3-phosphate [periplasm] -> 2-octadec-11-enoyl-sn-glycerol 3-phosphate [cytosol]
   Genes: YP_005228608.1

12. 2-Acyl-sn-glycero-3-phosphoethanolamine (n-C12:0) transporter via facilitated diffusion (periplasm) (2AGPE120tipp)
   2-Acyl-sn-glycero-3-phosphoethanolamine (n-C12:0) [periplasm] -> 2-Acyl-sn-glycero-3-phosphoethanolamine (n-C12:0) [cytosol]
   Genes: YP_005228608.1

13. 2-Acyl-sn-glycero-3-phosphoethanolamine (n-C14:0) transporter via facilitated diffusion (periplasm) (2AGPE140tipp)
   2-Acyl-sn-glycero-3-phosphoethanolamine (n-C14:0) [periplasm] -> 2-Acyl-sn-glycero-3-phosphoethanolamine (n-C14:0) [cytosol]
   Genes: YP_005228608.1

14. 2-Acyl-sn-glycero-3-phosphoethanolamine (n-C14:1) transporter via facilitated diffusion (periplasm) (2AGPE141tipp)
   2-Acyl-sn-glycero-3-phosphoethanolamine (n-C14:1) [periplasm] -> 2-Acyl-sn-glycero-3-phosphoethanolamine (n-C14:1) [cytosol]
   Genes: YP_005228608.1

15. 2-Acyl-sn-glycero-3-phosphoethanolamine (n-C16:0) transporter via facilitated diffusion (periplasm) (2AGPE160tipp)
   2-Acyl-sn-glycero-3-phosphoethanolamine (n-C16:0) [periplasm] -> 2-Acyl-sn-glycero-3-phosphoethanolamine (n-C16:0) [cytosol]
   Genes: YP_005228608.1

16. 2-Acyl-sn-glycero-3-phosphoethanolamine (n-C16:1) transporter via facilitated diffusion (periplasm) (2AGPE161tipp)
   2-Acyl-sn-glycero-3-phosphoethanolamine (n-C16:1) [periplasm] -> 2-Acyl-sn-glycero-3-phosphoethanolamine (n-C16:1) [cytosol]
   Genes: YP_005228608.1

17. 2-Acyl-sn-glycero-3-phosphoethanolamine (n-C18:0) transporter via facilitated diffusion (periplasm) (2AGPE180tipp)
   2-Acyl-sn-glycero-3-phosphoethanolamine (n-C18:0) [periplasm] -> 2-Acyl-sn-glycero-3-phosphoethanolamine (n-C18:0) [cytosol]
   Genes: YP_005228608.1

18. 2-Acyl-sn-glycero-3-phosphoethanolamine (n-C18:1) transporter via facilitated diffusion (periplasm) (2AGPE181tipp)
   2-Acyl-sn-glycero-3-phosphoethanolamine (n-C18:1) [periplasm] -> 2-Acyl-sn-glycero-3-phosphoethanolamine (n-C18:1) [cytosol]
   Genes: YP_005228608.1

19. 2-Acyl-sn-glycero-3-phosphoglycerol (n-C12:0) transporter via facilitated diffusion (periplasm) (2AGPG120tipp)
   2-Acyl-sn-glycero-3-phosphoglycerol (n-C12:0) [periplasm] -> 2-Acyl-sn-glycero-3-phosphoglycerol (n-C12:0) [cytosol]
   Genes: YP_005228608.1

20. 2-Acyl-sn-glycero-3-phosphoglycerol (n-C14:0) transporter via facilitated diffusion (periplasm) (2AGPG140tipp)
   2-Acyl-sn-glycero-3-phosphoglycerol (n-C14:0) [periplasm] -> 2-Acyl-sn-glycero-3-phosphoglycerol (n-C14:0) [cytosol]
   Genes: YP_005228608.1

21. 2-Acyl-sn-glycero-3-phosphoglycerol (n-C14:1) transporter via facilitated diffusion (periplasm) (2AGPG141tipp)
   2-Acyl-sn-glycero-3-phosphoglycerol (n-C14:1) [periplasm] -> 2-Acyl-sn-glycero-3-phosphoglycerol (n-C14:1) [cytosol]
   Genes: YP_005228608.1

22. 2-Acyl-sn-glycero-3-phosphoglycerol (n-C16:0) transporter via facilitated diffusion (periplasm) (2AGPG160tipp)
   2-Acyl-sn-glycero-3-phosphoglycerol (n-C16:0) [periplasm] -> 2-Acyl-sn-glycero-3-phosphoglycerol (n-C16:0) [cytosol]
   Genes: YP_005228608.1

23. 2-Acyl-sn-glycero-3-phosphoglycerol (n-C16:1) transporter via facilitated diffusion (periplasm) (2AGPG161tipp)
   2-Acyl-sn-glycero-3-phosphoglycerol (n-C16:1) [periplasm] -> 2-Acyl-sn-glycero-3-phosphoglycerol (n-C16:1) [cytosol]
   Genes: YP_005228608.1

24. 2-Acyl-sn-glycero-3-phosphoglycerol (n-C18:0) transporter via facilitated diffusion (periplasm) (2AGPG180tipp)
   2-Acyl-sn-glycero-3-phosphoglycerol (n-C18:0) [periplasm] -> 2-Acyl-sn-glycero-3-phosphoglycerol (n-C18:0) [cytosol]
   Genes: YP_005228608.1

25. 2-Acyl-sn-glycero-3-phosphoglycerol (n-C18:1) transporter via facilitated diffusion (periplasm) (2AGPG181tipp)
   2-Acyl-sn-glycero-3-phosphoglycerol (n-C18:1) [periplasm] -> 2-Acyl-sn-glycero-3-phosphoglycerol (n-C18:1) [cytosol]
   Genes: YP_005228608.1

26. 2DHGLCNkt tpp (2DHGLCNkt_tpp)
   H+ [periplasm] + 2-Dehydro-D-gluconate [periplasm] -> H+ [cytosol] + 2-Dehydro-D-gluconate [cytosol]
   Genes: YP_005229373.1

27. D Glycerate 2 phosphate phosphate antiporter periplasm (2PGt6pp)
   Phosphate [cytosol] + D-Glycerate 2-phosphate [periplasm] -> D-Glycerate 2-phosphate [cytosol] + Phosphate [periplasm]
   Genes: YP_005226968.1

28. 3 Phospho D glycerate phosphate antiporter periplasm (3PGt6pp)
   Phosphate [cytosol] + 3-Phospho-D-glycerate [periplasm] -> 3-Phospho-D-glycerate [cytosol] + Phosphate [periplasm]
   Genes: YP_005226968.1

29. 4-hydroxybenzoaldehyde transport in via proton symport  (periplasm) (4HBALDt2pp)
   H+ [periplasm] + 4-Hydroxybenzaldehyde [periplasm] -> H+ [cytosol] + 4-Hydroxybenzaldehyde [cytosol]

30. 4 hydroxyphenylacetate transport in via proton symport periplasm (4HOXPACt2pp)
   H+ [periplasm] + 4-Hydroxyphenylacetate [periplasm] -> H+ [cytosol] + 4-Hydroxyphenylacetate [cytosol]
   Genes: YP_005226456.1 or YP_005226932.1 or YP_005228017.1 or YP_005229533.1

31. 4-hydroxy-L-threonine transport (4HTHRtrpp)
   H+ [periplasm] + 4-Hydroxy-L-threonine [periplasm] <-> 4-Hydroxy-L-threonine [cytosol] + H+ [cytosol]
   Genes: YP_005227601.1

32. 5-Dehydro-D-gluconate transport via proton symport, reversible (periplasm) (5DGLCNt2rpp)
   5-Dehydro-D-gluconate [periplasm] + H+ [periplasm] <-> 5-Dehydro-D-gluconate [cytosol] + H+ [cytosol]

33. 4-aminobutyrate transport in via proton symport (periplasm) (ABUTt2pp)
   4-Aminobutanoate [periplasm] + H+ [periplasm] -> 4-Aminobutanoate [cytosol] + H+ [cytosol]
   Genes: YP_005225280.1

34. Acetaldehyde reversible transport (periplasm) (ACALDtpp)
   Acetaldehyde [periplasm] <-> Acetaldehyde [cytosol]
   Genes: none (spontaneous)

35. N-Acetyl-D-glucosamine transport via PEP:Pyr PTS  (periplasm) (ACGAptspp)
   Phosphoenolpyruvate [cytosol] + N-Acetyl-D-glucosamine [periplasm] -> N-Acetyl-D-glucosamine 6-phosphate [cytosol] + Pyruvate [cytosol]
   Genes: (YP_005225833.1 and YP_005228130.1 and YP_005228131.1) or (YP_005226278.1 and YP_005228130.1 and YP_005228132.1) or (YP_005226278.1 and YP_005228130.1 and YP_005228131.1 and YP_005228132.1)

36. N-acetyl-D-mannosamine transport via PTS  (periplasm) (ACMANAptspp)
   Phosphoenolpyruvate [cytosol] + N-Acetyl-D-mannosamine [periplasm] -> N-Acetyl-D-mannosamine 6-phosphate [cytosol] + Pyruvate [cytosol]
   Genes: (YP_005224537.1 and YP_005224538.1 and YP_005224539.1 and YP_005228130.1) or (YP_005227647.1 and YP_005227648.1 and YP_005227649.1 and YP_005228130.1 and YP_005228131.1)

37. N-acetylmuramate transport via PEP:Pyr PTS (periplasm) (ACMUMptspp)
   Phosphoenolpyruvate [cytosol] + N-Acetylmuramate [periplasm] -> N-acetylmuramate 6-phosphate [cytosol] + Pyruvate [cytosol]
   Genes: YP_005228130.1 and YP_005228131.1 and YP_005228132.1 and YP_005229513.1

38. O-Acetyl-L-serine export via facilitated transport (ACSERtpp)
   O-Acetyl-L-serine [cytosol] -> O-Acetyl-L-serine [periplasm]
   Genes: YP_005224393.1 or YP_005225259.1 or YP_005226845.1 or YP_005227216.1 or YP_005227747.1

39. Na+/Acetate symport (periplasm) (ACt4pp)
   Acetate [periplasm] + Sodium [periplasm] <-> Acetate [cytosol] + Sodium [cytosol]
   Genes: YP_005224616.1

40. Adenine transport via proton symport (reversible) (periplasm) (ADEt2rpp)
   Adenine [periplasm] + H+ [periplasm] <-> Adenine [cytosol] + H+ [cytosol]
   Genes: YP_005224605.1 or YP_005229480.1 or YP_005229588.1

41. Adenosine transport in via proton symport (periplasm) (ADNt2pp)
   Adenosine [periplasm] + H+ [periplasm] <-> Adenosine [cytosol] + H+ [cytosol]
   Genes: YP_005226222.1 or YP_005228116.1 or YP_005228767.1

42. 2-oxoglutarate reversible transport via symport (periplasm) (AKGt2rpp)
   2-Oxoglutarate [periplasm] + H+ [periplasm] <-> 2-Oxoglutarate [cytosol] + H+ [cytosol]
   Genes: YP_005227586.1 or YP_005228282.1

43. L-alanine transport via ABC system (periplasm) (ALAabcpp)
   ATP [cytosol] + H2O [cytosol] + L-Alanine [periplasm] -> ADP [cytosol] + L-Alanine [cytosol] + H+ [cytosol] + Phosphate [cytosol]
   Genes: YP_005229269.1 and YP_005229270.1 and YP_005229271.1 and YP_005229272.1 and YP_005229277.1

44. D-alanyl-D-alanine (DalaDala) transport via ABC system (periplasm) (ALAALAabcpp)
   ATP [cytosol] + H2O [cytosol] + D-Alanyl-D-alanine [periplasm] -> ADP [cytosol] + D-Alanyl-D-alanine [cytosol] + H+ [cytosol] + Phosphate [cytosol]
   Genes: (YP_005225709.1 and YP_005225711.1 and YP_005225713.1 and YP_005227303.1 and YP_005227897.1) or (YP_005229354.1 and YP_005229355.1 and YP_005229356.1 and YP_005229357.1 and YP_005229358.1)

45. L-alanine transport in via proton symport (periplasm) (ALAt2pp)
   L-Alanine [periplasm] + H+ [periplasm] -> L-Alanine [cytosol] + H+ [cytosol]
   Genes: YP_005224443.1 or YP_005224746.1

46. L-alanine transport in via sodium symport (periplasm) (ALAt4pp)
   L-Alanine [periplasm] + Sodium [periplasm] -> L-Alanine [cytosol] + Sodium [cytosol]
   Genes: YP_005225017.1

47. Allantoin transport in via proton symport (periplasm) (ALLTNt2rpp)
   Allantoin [periplasm] + H+ [periplasm] <-> Allantoin [cytosol] + H+ [cytosol]
   Genes: YP_005227044.1

48. Arbutin transport via PEP:Pyr PTS (periplasm) (ARBTptspp)
   Phosphoenolpyruvate [cytosol] + Arbutin [periplasm] -> Arbutin 6-phosphate [cytosol] + Pyruvate [cytosol]
   Genes: (YP_005227941.1 and YP_005228130.1 and YP_005228131.1) or (YP_005228130.1 and YP_005228131.1 and YP_005228424.1) or (YP_005228130.1 and YP_005228131.1 and YP_005228425.1)

49. L-ascorbate transport via PEP:Pyr PTS (periplasm) (ASCBptspp)
   Phosphoenolpyruvate [cytosol] + L-Ascorbate [periplasm] -> L-ascorbate-6-phosphate [cytosol] + Pyruvate [cytosol]
   Genes: (YP_005224349.1 and YP_005224733.1 and YP_005224734.1 and YP_005228130.1 and YP_005228131.1) or (YP_005224349.1 and YP_005224734.1 and YP_005226992.1 and YP_005228130.1 and YP_005228131.1) or (YP_005224733.1 and YP_005224734.1 and YP_005224735.1 and YP_005228130.1 and YP_005228131.1) or (YP_005224733.1 and YP_005224734.1 and YP_005226994.1 and YP_005228130.1 and YP_005228131.1)

50. L-asparagine reversible transport via proton symport (periplasm) (ASNt2rpp)
   L-Asparagine [periplasm] + H+ [periplasm] <-> L-Asparagine [cytosol] + H+ [cytosol]
   Genes: YP_005227177.1

51. Arsenite efflux via ATP hydrolysis (periplasm) (ASO3t8pp), EC 3.6.3.16
   Arsenite [cytosol] + ATP [cytosol] + H2O [cytosol] -> ADP [cytosol] + H+ [cytosol] + Phosphate [cytosol] + Arsenite [periplasm]
   Genes: YP_005228672.1

52. Arsenate reversible transport via symport (periplasm) (ASO4rt2rpp)
   H+ [periplasm] + Arsenate [periplasm] <-> Arsenate [cytosol] + H+ [cytosol]

53. L-aspartate transport via ABC system (periplasm) (ASPabcpp), EC 3.6.3.21
   ATP [cytosol] + H2O [cytosol] + L-Aspartate [periplasm] -> ADP [cytosol] + L-Aspartate [cytosol] + H+ [cytosol] + Phosphate [cytosol]
   Genes: YP_005225818.1 and YP_005225819.1 and YP_005225820.1 and YP_005225821.1

54. Aspartate transport via proton symport (2 H) (periplasm) (ASPt2_2pp)
   L-Aspartate [periplasm] + 2 H+ [periplasm] -> L-Aspartate [cytosol] + 2 H+ [cytosol]
   Genes: YP_005229334.1

55. L-asparate transport via proton symport (3 H) (periplasm) (ASPt2_3pp)
   L-Aspartate [periplasm] + 3 H+ [periplasm] -> L-Aspartate [cytosol] + 3 H+ [cytosol]
   Genes: YP_005224503.1 or YP_005224673.1

56. L-aspartate transport in via proton symport (periplasm) (ASPt2pp)
   L-Aspartate [periplasm] + H+ [periplasm] -> L-Aspartate [cytosol] + H+ [cytosol]
   Genes: YP_005224620.1 or YP_005227885.1

57. Beta-alanine transport in via proton symport (periplasm) (BALAt2pp)
   Beta-Alanine [periplasm] + H+ [periplasm] -> Beta-Alanine [cytosol] + H+ [cytosol]
   Genes: YP_005224443.1 or YP_005224746.1

58. Butanesulfonate transport via ABC system (periplasm) (BUTSO3abcpp)
   ATP [cytosol] + H2O [cytosol] + Butanesulfonate [periplasm] -> ADP [cytosol] + Butanesulfonate [cytosol] + H+ [cytosol] + Phosphate [cytosol]
   Genes: (YP_005225349.1 and YP_005225350.1 and YP_005225351.1) or (YP_005225349.1 and YP_005225351.1 and YP_005227053.1) or (YP_005226149.1 and YP_005226150.1 and YP_005226152.1) or (YP_005226150.1 and YP_005227053.1 and YP_005227391.1) or (YP_005227053.1 and YP_005227054.1 and YP_005227391.1)

59. Calcium transport via ABC system (periplasm) (CA2abcpp), EC 3.6.3.8
   ATP [cytosol] + H2O [cytosol] + Calcium [periplasm] -> ADP [cytosol] + Calcium [cytosol] + H+ [cytosol] + Phosphate [cytosol]
   Genes: YP_005225692.1

60. Cellobiose transport via PEPPyr PTS (CELBpts)
   Phosphoenolpyruvate [cytosol] + Cellobiose [extracellular space] -> Pyruvate [cytosol] + 6pgg c [cytosol]
   Genes: (YP_005224797.1 and YP_005228601.1 and YP_005229055.1) or (YP_005224797.1 and YP_005227081.1 and YP_005228601.1 and YP_005229055.1 and YP_005229526.1)

61. L-Cysteinylglycine (Cys-Gly) transport via ABC system (periplasm) (CGLYabcpp)
   ATP [cytosol] + H2O [cytosol] + Cys-Gly [periplasm] -> ADP [cytosol] + Cys-Gly [cytosol] + H+ [cytosol] + Phosphate [cytosol]
   Genes: YP_005229354.1 and YP_005229355.1 and YP_005229356.1 and YP_005229357.1 and YP_005229358.1

62. Choline transport via ABC system (periplasm) (CHLabcpp)
   ATP [cytosol] + H2O [cytosol] + Choline [periplasm] -> ADP [cytosol] + Choline [cytosol] + H+ [cytosol] + Phosphate [cytosol]
   Genes: YP_005227928.1 and YP_005227929.1 and YP_005227930.1 and YP_005227931.1

63. Choline transport via proton symport (periplasm) (CHLt2pp)
   Choline [periplasm] + H+ [periplasm] -> Choline [cytosol] + H+ [cytosol]
   Genes: YP_005225718.1 or YP_005226187.1

64. Chitobiose transport via PEP:Pyr PTS (periplasm) (CHTBSptspp)
   Phosphoenolpyruvate [cytosol] + N,N'-diacetylchitobiose [periplasm] -> Diacetylchitobiose-6-phosphate [cytosol] + Pyruvate [cytosol]
   Genes: YP_005228131.1

65. CO2 transporter via diffusion (periplasm) (CO2tpp)
   CO2 [periplasm] <-> CO2 [cytosol]
   Genes: none (spontaneous)

66. L-carnitine transport via ABC system (periplasm) (CRNabcpp)
   ATP [cytosol] + H2O [cytosol] + L-Carnitine [periplasm] -> ADP [cytosol] + L-Carnitine [cytosol] + H+ [cytosol] + Phosphate [cytosol]
   Genes: YP_005228381.1 and YP_005228382.1 and YP_005228383.1

67. L-carnitine outward transport (H+ antiport) (CRNt2rpp)
   L-Carnitine [periplasm] + H+ [periplasm] <-> L-Carnitine [cytosol] + H+ [cytosol]
   Genes: YP_005224646.1 or YP_005225020.1

68. D-carnitine transport via ABC system (periplasm) (CRNDabcpp)
   ATP [cytosol] + H2O [cytosol] + D-Carnitine [periplasm] -> ADP [cytosol] + D-Carnitine [cytosol] + H+ [cytosol] + Phosphate [cytosol]
   Genes: YP_005228381.1 and YP_005228382.1 and YP_005228383.1

69. D-carnitine outward transport (H+ antiport) (CRNDt2rpp)
   D-Carnitine [periplasm] + H+ [periplasm] <-> D-Carnitine [cytosol] + H+ [cytosol]
   Genes: YP_005224646.1 or YP_005225020.1

70. Cytosine transport in via proton symport (periplasm) (CSNt2pp)
   Cytosine [periplasm] + H+ [periplasm] -> Cytosine [cytosol] + H+ [cytosol]
   Genes: YP_005225771.1

71. Crotonobetaine transport via ABC system (periplasm) (CTBTabcpp)
   ATP [cytosol] + H2O [cytosol] + Crotonobetaine [periplasm] -> ADP [cytosol] + Crotonobetaine [cytosol] + H+ [cytosol] + Phosphate [cytosol]
   Genes: YP_005228381.1 and YP_005228382.1 and YP_005228383.1

72. Cronobetaine outward transport (H+ antiport) (CTBTt2rpp)
   Crotonobetaine [periplasm] + H+ [periplasm] <-> Crotonobetaine [cytosol] + H+ [cytosol]
   Genes: YP_005224646.1 or YP_005225020.1

73. Cyanate transport via proton symport (periplasm) (CYNTt2pp)
   Cyanate [periplasm] + H+ [periplasm] -> Cyanate [cytosol] + H+ [cytosol]
   Genes: YP_005228104.1

74. D-cysteine uptake via ABC system (periplasm) (CYSDabcpp)
   ATP [cytosol] + H2O [cytosol] + D-Cysteine [periplasm] -> ADP [cytosol] + D-Cysteine [cytosol] + H+ [cytosol] + Phosphate [cytosol]

75. Cytidine transport in via proton symport (periplasm) (CYTDt2pp)
   Cytidine [periplasm] + H+ [periplasm] <-> Cytidine [cytosol] + H+ [cytosol]
   Genes: YP_005226222.1 or YP_005228116.1 or YP_005228767.1

76. Deoxyadenosine transport in via proton symport (periplasm) (DADNt2pp)
   Deoxyadenosine [periplasm] + H+ [periplasm] -> Deoxyadenosine [cytosol] + H+ [cytosol]
   Genes: YP_005226222.1 or YP_005228116.1 or YP_005228767.1

77. D-alanine transport in via proton symport (periplasm) (DALAt2pp)
   D-Alanine [periplasm] + H+ [periplasm] -> D-Alanine [cytosol] + H+ [cytosol]
   Genes: YP_005224443.1 or YP_005224746.1

78. M-diaminopimelic acid ABC transport (periplasm) (DAPabcpp)
   ATP [cytosol] + H2O [cytosol] + Meso-2,6-Diaminoheptanedioate [periplasm] -> Meso-2,6-Diaminoheptanedioate [cytosol] + ADP [cytosol] + H+ [cytosol] + Phosphate [cytosol]

79. Deoxycytidine transport in via proton symport (periplasm) (DCYTt2pp)
   Deoxycytidine [periplasm] + H+ [periplasm] -> Deoxycytidine [cytosol] + H+ [cytosol]
   Genes: YP_005226222.1 or YP_005228116.1 or YP_005228767.1

80. 2-dehydro-3-deoxy-D-gluconate transport via proton symport, reversible (periplasm) (DDGLCNt2rpp)
   2-Dehydro-3-deoxy-D-gluconate [periplasm] + H+ [periplasm] <-> 2-Dehydro-3-deoxy-D-gluconate [cytosol] + H+ [cytosol]

81. Deoxyguanosine transport in via proton symport (periplasm) (DGSNt2pp)
   Deoxyguanosine [periplasm] + H+ [periplasm] -> Deoxyguanosine [cytosol] + H+ [cytosol]
   Genes: YP_005228767.1

82. Dihydroxyacetone transport via facilitated diffusion (periplasm) (DHAtpp)
   Dihydroxyacetone [periplasm] <-> Dihydroxyacetone [cytosol]

83. Deoxyinosine transport in via proton symport (periplasm) (DINSt2pp)
   Deoxyinosine [periplasm] + H+ [periplasm] -> Deoxyinosine [cytosol] + H+ [cytosol]
   Genes: YP_005228767.1

84. D-lactate transport via proton symport (periplasm) (D_LACt2pp)
   H+ [periplasm] + D-Lactate [periplasm] <-> H+ [cytosol] + D-Lactate [cytosol]
   Genes: YP_005229407.1

85. Deoxy D ribose transport via proton symport periplasm (DRIBtpp)
   H+ [periplasm] + Deoxyribose [periplasm] <-> H+ [cytosol] + Deoxyribose [cytosol]
   Genes: YP_005226939.1

86. D-serine transport in via proton symport (periplasm) (DSERt2pp)
   H+ [periplasm] + D-Serine [periplasm] -> H+ [cytosol] + D-Serine [cytosol]
   Genes: YP_005224443.1 or YP_005224746.1

87. Deoxyuridine transport in via proton symport (periplasm) (DURIt2pp)
   Deoxyuridine [periplasm] + H+ [periplasm] -> Deoxyuridine [cytosol] + H+ [cytosol]
   Genes: YP_005226222.1 or YP_005228116.1 or YP_005228767.1

88. 1-deoxy-d-xyluose transport (DXYLUDtpp)
   H+ [periplasm] + 1-deoxy-D-xylulose [periplasm] -> 1-deoxy-D-xylulose [cytosol] + H+ [cytosol]

89. Ethanesulfonate transport via ABC system (periplasm) (ETHSO3abcpp)
   ATP [cytosol] + H2O [cytosol] + Ethanesulfonate [periplasm] -> ADP [cytosol] + Ethanesulfonate [cytosol] + H+ [cytosol] + Phosphate [cytosol]
   Genes: (YP_005226149.1 and YP_005226150.1 and YP_005226152.1) or (YP_005226150.1 and YP_005227053.1 and YP_005227391.1) or (YP_005227053.1 and YP_005227054.1 and YP_005227391.1)

90. Ethanol reversible transport via diffusion (periplasm) (ETOHtrpp)
   Ethanol [periplasm] <-> Ethanol [cytosol]
   Genes: none (spontaneous)

91. Fructose-6-phosphate transport via phosphate antiport (periplasm) (F6Pt6_2pp)
   2 Phosphate [cytosol] + D-Fructose 6-phosphate [periplasm] -> D-Fructose 6-phosphate [cytosol] + 2 Phosphate [periplasm]
   Genes: YP_005229540.1

92. Formaldehyde transport via diffusion (periplasm) (FALDtpp)
   Formaldehyde [periplasm] <-> Formaldehyde [cytosol]
   Genes: none (spontaneous)

93. Iron (II) transport via ABC system (GTP) (periplasm) (FE2Gabcpp)
   GTP [cytosol] + H2O [cytosol] + Fe2+ [periplasm] -> Fe2+ [cytosol] + GDP [cytosol] + H+ [cytosol] + Phosphate [cytosol]
   Genes: YP_005227542.1

94. Iron (III) transport via ABC system (GTP) (periplasm) (FE3Gabcpp)
   GTP [cytosol] + H2O [cytosol] + Fe3+ [periplasm] -> Fe3+ [cytosol] + GDP [cytosol] + H+ [cytosol] + Phosphate [cytosol]
   Genes: YP_005227542.1

95. Enterochelin transport (secretion) (FEENTERtpp)
   Enterochelin [cytosol] + H+ [periplasm] -> H+ [cytosol] + Enterochelin [periplasm]
   Genes: YP_005225744.1

96. Fructoselysine transport via proton symport (periplasm) (FRULYSt2pp)
   Fructoselysine [periplasm] + H+ [periplasm] -> Fructoselysine [cytosol] + H+ [cytosol]

97. Fructose transport via PEP:Pyr PTS (f6p generating) (periplasm) (FRUpts2pp)
   Phosphoenolpyruvate [cytosol] + D-Fructose [periplasm] -> D-Fructose 6-phosphate [cytosol] + Pyruvate [cytosol]
   Genes: (YP_005224537.1 and YP_005224538.1 and YP_005224539.1 and YP_005228130.1) or (YP_005227647.1 and YP_005227648.1 and YP_005227649.1 and YP_005228130.1 and YP_005228131.1)

98. D-fructose transport via PEP:Pyr PTS (periplasm) (FRUptspp)
   Phosphoenolpyruvate [cytosol] + D-Fructose [periplasm] -> D-Fructose 1-phosphate [cytosol] + Pyruvate [cytosol]
   Genes: (YP_005226988.1 and YP_005228130.1 and YP_005228983.1) or (YP_005227963.1 and YP_005227965.1 and YP_005228130.1 and YP_005228131.1)

99. D-fructuronate transport via proton symport, reversible (periplasm) (FRUURt2rpp)
   D-Fructuronate [periplasm] + H+ [periplasm] <-> D-Fructuronate [cytosol] + H+ [cytosol]

100. L-fucose transport via proton symport (periplasm) (FUCtpp)
   L-Fucose [periplasm] + H+ [periplasm] <-> L-Fucose [cytosol] + H+ [cytosol]
   Genes: YP_005228533.1

101. Fumarate transport via proton symport (2 H) (periplasm) (FUMt2_2pp)
   Fumarate [periplasm] + 2 H+ [periplasm] -> Fumarate [cytosol] + 2 H+ [cytosol]
   Genes: YP_005229334.1

102. Succinate:fumarate antiporter (periplasm) (SUCFUMtpp)
   Succinate [cytosol] + Fumarate [periplasm] <-> Fumarate [cytosol] + Succinate [periplasm]
   Genes: YP_005224503.1 or YP_005224673.1 or YP_005225793.1

103. Succinate transport via proton symport (2 H) (periplasm) (SUCCt2_2pp)
   2 H+ [periplasm] + Succinate [periplasm] -> 2 H+ [cytosol] + Succinate [cytosol]
   Genes: YP_005229334.1

104. Tartrate/succinate antiporter (periplasm) (TARTRt7pp)
   Succinate [cytosol] + L-tartrate [periplasm] <-> L-tartrate [cytosol] + Succinate [periplasm]
   Genes: YP_005226754.1

105. Succintate transport via proton symport (3 H) (periplasm) (SUCCt2_3pp)
   3 H+ [periplasm] + Succinate [periplasm] -> 3 H+ [cytosol] + Succinate [cytosol]
   Genes: YP_005224503.1 or YP_005224673.1

106. Fumarate transport via proton symport (3 H) (periplasm) (FUMt2_3pp)
   Fumarate [periplasm] + 3 H+ [periplasm] -> Fumarate [cytosol] + 3 H+ [cytosol]
   Genes: YP_005224503.1 or YP_005224673.1 or YP_005225793.1

107. Sn-glycerol-3-phosphocholine transport via ABC system (periplasm) (G3PCabcpp)
   ATP [cytosol] + H2O [cytosol] + Sn-Glycero-3-phosphocholine [periplasm] -> ADP [cytosol] + Sn-Glycero-3-phosphocholine [cytosol] + H+ [cytosol] + Phosphate [cytosol]
   Genes: (YP_005224833.1 and YP_005229264.1 and YP_005229265.1 and YP_005229266.1) or (YP_005229263.1 and YP_005229264.1 and YP_005229265.1 and YP_005229266.1)

108. Sn-glycerol-3-phosphoethanolamine transport via ABC system (periplasm) (G3PEabcpp)
   ATP [cytosol] + H2O [cytosol] + Sn-Glycero-3-phosphoethanolamine [periplasm] -> ADP [cytosol] + Sn-Glycero-3-phosphoethanolamine [cytosol] + H+ [cytosol] + Phosphate [cytosol]
   Genes: (YP_005224833.1 and YP_005229264.1 and YP_005229265.1 and YP_005229266.1) or (YP_005229263.1 and YP_005229264.1 and YP_005229265.1 and YP_005229266.1)

109. Sn-glycerol-3-phosphoglycerol transport via ABC system (periplasm) (G3PGabcpp)
   ATP [cytosol] + H2O [cytosol] + Glycerophosphoglycerol [periplasm] -> ADP [cytosol] + Glycerophosphoglycerol [cytosol] + H+ [cytosol] + Phosphate [cytosol]
   Genes: (YP_005224833.1 and YP_005229264.1 and YP_005229265.1 and YP_005229266.1) or (YP_005229263.1 and YP_005229264.1 and YP_005229265.1 and YP_005229266.1)

110. Sn-glycerol-3-phosphoethanolamine transport via ABC system (periplasm) (G3PIabcpp)
   ATP [cytosol] + H2O [cytosol] + Sn-Glycero-3-phospho-1-inositol [periplasm] -> ADP [cytosol] + Sn-Glycero-3-phospho-1-inositol [cytosol] + H+ [cytosol] + Phosphate [cytosol]
   Genes: (YP_005224833.1 and YP_005229264.1 and YP_005229265.1 and YP_005229266.1) or (YP_005229263.1 and YP_005229264.1 and YP_005229265.1 and YP_005229266.1)

111. Sn-glycerol-3-phosphoserine transport via ABC system (periplasm) (G3PSabcpp)
   ATP [cytosol] + H2O [cytosol] + Glycerophosphoserine [periplasm] -> ADP [cytosol] + Glycerophosphoserine [cytosol] + H+ [cytosol] + Phosphate [cytosol]
   Genes: (YP_005224833.1 and YP_005229264.1 and YP_005229265.1 and YP_005229266.1) or (YP_005229263.1 and YP_005229264.1 and YP_005229265.1 and YP_005229266.1)

112. Glucose-6-phosphate transport via phosphate antiport (periplasm) (G6Pt6_2pp)
   2 Phosphate [cytosol] + D-Glucose 6-phosphate [periplasm] -> D-Glucose 6-phosphate [cytosol] + 2 Phosphate [periplasm]
   Genes: YP_005229540.1

113. D-galactose transport via ABC system (periplasm) (GALabcpp), EC 3.6.3.17
   ATP [cytosol] + H2O [cytosol] + D-Galactose [periplasm] -> ADP [cytosol] + D-Galactose [cytosol] + H+ [cytosol] + Phosphate [cytosol]
   Genes: (YP_005227544.1 and YP_005227949.1 and YP_005227950.1) or (YP_005227949.1 and YP_005227950.1 and YP_005227951.1)

114. L-galactonate transport via proton symport (periplasm) (GALCTNLt2pp)
   L-Galactonate [periplasm] + H+ [periplasm] -> L-Galactonate [cytosol] + H+ [cytosol]
   Genes: YP_005224951.1 or YP_005226798.1

115. D-galactonate transport via proton symport (periplasm) (GALCTNt2pp)
   D-Galactonate [periplasm] + H+ [periplasm] -> D-Galactonate [cytosol] + H+ [cytosol]
   Genes: YP_005229567.1

116. D-galactarte transport via proton symport, reversible (periplasm) (GALCTt2rpp)
   D-Galactarate [periplasm] + H+ [periplasm] <-> D-Galactarate [cytosol] + H+ [cytosol]
   Genes: YP_005227412.1 or YP_005228509.1 or YP_005228974.1

117. D-galactose transport in via proton symport (periplasm) (GALt2pp)
   D-Galactose [periplasm] + H+ [periplasm] -> D-Galactose [cytosol] + H+ [cytosol]
   Genes: YP_005228745.1

118. Galactitol transport via PEP:Pyr PTS (periplasm) (GALTptspp)
   Phosphoenolpyruvate [cytosol] + Galactitol [periplasm] -> Galactitol 1-phosphate [cytosol] + Pyruvate [cytosol]
   Genes: YP_005228130.1 and YP_005228131.1 and YP_005228985.1 and YP_005228986.1 and YP_005228987.1

119. D-galacturonate transport via proton symport, reversible (periplasm) (GALURt2rpp)
   D-Galacturonate [periplasm] + H+ [periplasm] <-> D-Galacturonate [cytosol] + H+ [cytosol]
   Genes: YP_005225508.1 or YP_005225987.1 or YP_005228954.1

120. D-Glucosamine 6-phosphate transport via phosphate antiport (periplasm) (GAM6Pt6_2pp)
   2 Phosphate [cytosol] + D-Glucosamine 6-phosphate [periplasm] -> D-Glucosamine 6-phosphate [cytosol] + 2 Phosphate [periplasm]
   Genes: YP_005229540.1

121. D-glucosamine transport via PEP:Pyr PTS (periplasm) (GAMptspp)
   Phosphoenolpyruvate [cytosol] + D-Glucosamine [periplasm] -> D-Glucosamine 6-phosphate [cytosol] + Pyruvate [cytosol]
   Genes: (YP_005224537.1 and YP_005224538.1 and YP_005224539.1 and YP_005228130.1) or (YP_005227647.1 and YP_005227648.1 and YP_005227649.1 and YP_005228130.1 and YP_005228131.1)

122. D-glucose transport via ABC system (periplasm) (GLCabcpp), EC 3.6.3.17
   ATP [cytosol] + H2O [cytosol] + D-Glucose [periplasm] -> ADP [cytosol] + D-Glucose [cytosol] + H+ [cytosol] + Phosphate [cytosol]
   Genes: (YP_005227544.1 and YP_005227949.1 and YP_005227950.1) or (YP_005227949.1 and YP_005227950.1 and YP_005227951.1)

123. D-gluconate transport via proton symport, reversible (periplasm) (GLCNt2rpp)
   D-Gluconate [periplasm] + H+ [periplasm] <-> D-Gluconate [cytosol] + H+ [cytosol]
   Genes: YP_005229237.1 or YP_005229253.1 or YP_005229553.1

124. D-glucose transport via PEP:Pyr PTS (periplasm) (GLCptspp)
   Phosphoenolpyruvate [cytosol] + D-Glucose [periplasm] -> D-Glucose 6-phosphate [cytosol] + Pyruvate [cytosol]
   Genes: (YP_005228130.1 and YP_005228132.1) or (YP_005226278.1 and YP_005228130.1 and YP_005228132.1) or (YP_005224537.1 and YP_005224538.1 and YP_005224539.1 and YP_005228130.1) or (YP_005226278.1 and YP_005228130.1 and YP_005228131.1 and YP_005228132.1) or (YP_005226716.1 and YP_005228130.1 and YP_005228131.1 and YP_005228132.1) or (YP_005227647.1 and YP_005227648.1 and YP_005227649.1 and YP_005228130.1 and YP_005228131.1)

125. D-glucarate transport via proton symport, reversible (periplasm) (GLCRt2rpp)
   D-Glucarate [periplasm] + H+ [periplasm] <-> D-Glucarate [cytosol] + H+ [cytosol]
   Genes: YP_005227412.1 or YP_005228509.1 or YP_005228974.1

126. D-glucose transport in via proton symport (periplasm) (GLCt2pp)
   D-Glucose [periplasm] + H+ [periplasm] -> D-Glucose [cytosol] + H+ [cytosol]
   Genes: YP_005228745.1 or YP_005229511.1

127. D-glucuronate transport via proton symport, reversible (periplasm) (GLCURt2rpp)
   D-Glucuronate [periplasm] + H+ [periplasm] <-> D-Glucuronate [cytosol] + H+ [cytosol]
   Genes: YP_005225508.1 or YP_005225987.1 or YP_005228954.1

128. L-glutamine transport via ABC system (periplasm) (GLNabcpp), EC 3.6.3.21
   ATP [cytosol] + H2O [cytosol] + L-Glutamine [periplasm] -> ADP [cytosol] + L-Glutamine [cytosol] + H+ [cytosol] + Phosphate [cytosol]
   Genes: (YP_005227378.1 and YP_005227379.1) or (YP_005225970.1 and YP_005225971.1 and YP_005225972.1)

129. L-glutamate transport via ABC system (periplasm) (GLUabcpp), EC 3.6.3.21
   ATP [cytosol] + H2O [cytosol] + L-Glutamate [periplasm] -> ADP [cytosol] + L-Glutamate [cytosol] + H+ [cytosol] + Phosphate [cytosol]
   Genes: YP_005225818.1 and YP_005225819.1 and YP_005225820.1 and YP_005225821.1

130. L-glutamate transport via proton symport, reversible (periplasm) (GLUt2rpp)
   L-Glutamate [periplasm] + H+ [periplasm] <-> L-Glutamate [cytosol] + H+ [cytosol]
   Genes: YP_005224620.1 or YP_005227885.1

131. Na+/glutamate symport (periplasm) (GLUt4pp)
   L-Glutamate [periplasm] + Sodium [periplasm] -> L-Glutamate [cytosol] + Sodium [cytosol]
   Genes: YP_005229478.1

132. Glyceraldehyde facilitated diffusion (periplasm) (GLYALDtpp)
   D-Glyceraldehyde [periplasm] <-> D-Glyceraldehyde [cytosol]
   Genes: YP_005228915.1 or YP_005229476.1

133. Glycine betaine transport via ABC system (periplasm) (GLYBabcpp)
   ATP [cytosol] + H2O [cytosol] + Glycine betaine [periplasm] -> ADP [cytosol] + Glycine betaine [cytosol] + H+ [cytosol] + Phosphate [cytosol]
   Genes: YP_005227928.1 and YP_005227929.1 and YP_005227930.1 and YP_005227931.1

134. Glycine betaine transport via proton symport (periplasm) (GLYBt2pp)
   Glycine betaine [periplasm] + H+ [periplasm] -> Glycine betaine [cytosol] + H+ [cytosol]
   Genes: YP_005224646.1 or YP_005226187.1

135. Sn-Glycerol 2-phosphate transport via ABC system (periplasm) (GLYC2Pabcpp)
   ATP [cytosol] + H2O [cytosol] + Glycerol 2-phosphate [periplasm] -> ADP [cytosol] + Glycerol 2-phosphate [cytosol] + H+ [cytosol] + Phosphate [cytosol]
   Genes: YP_005224833.1 and YP_005229264.1 and YP_005229265.1 and YP_005229266.1

136. Sn-Glycerol 3-phosphate transport via ABC system (periplasm) (GLYC3Pabcpp), EC 3.6.3.20
   ATP [cytosol] + H2O [cytosol] + Glycerol 3-phosphate [periplasm] -> ADP [cytosol] + Glycerol 3-phosphate [cytosol] + H+ [cytosol] + Phosphate [cytosol]
   Genes: (YP_005224833.1 and YP_005229264.1 and YP_005229265.1 and YP_005229266.1) or (YP_005229263.1 and YP_005229264.1 and YP_005229265.1 and YP_005229266.1)

137. Glycerol-3-phosphate : phosphate antiporter (periplasm) (GLYC3Pt6pp)
   Phosphate [cytosol] + Glycerol 3-phosphate [periplasm] -> Glycerol 3-phosphate [cytosol] + Phosphate [periplasm]
   Genes: YP_005228012.1

138. D-glycerate transport via proton symport, reversible (periplasm) (GLYCAt2rpp)
   (R)-Glycerate [periplasm] + H+ [periplasm] <-> (R)-Glycerate [cytosol] + H+ [cytosol]
   Genes: YP_005227412.1 or YP_005228509.1 or YP_005228974.1

139. Glycolate transport via proton symport, reversible (periplasm) (GLYCLTt2rpp)
   Glycolate [periplasm] + H+ [periplasm] <-> Glycolate [cytosol] + H+ [cytosol]
   Genes: YP_005229407.1

140. Glycolate transport via sodium symport (periplasm) (GLYCLTt4pp)
   Glycolate [periplasm] + Sodium [periplasm] -> Glycolate [cytosol] + Sodium [cytosol]
   Genes: YP_005224616.1

141. Glycerol transport via channel (periplasm) (GLYCtpp)
   Glycerol [cytosol] <-> Glycerol [periplasm]
   Genes: YP_005228915.1 or YP_005229476.1 (can also be spontaneous)

142. Glycine transport in via proton symport (periplasm) (GLYt2pp)
   Glycine [periplasm] + H+ [periplasm] -> Glycine [cytosol] + H+ [cytosol]
   Genes: YP_005224443.1 or YP_005224746.1 or YP_005226187.1

143. Glycine transport in via sodium symport (periplasm) (GLYt4pp)
   Glycine [periplasm] + Sodium [periplasm] -> Glycine [cytosol] + Sodium [cytosol]
   Genes: YP_005225017.1

144. Guanosine transport in via proton symport (periplasm) (GSNt2pp)
   Guanosine [periplasm] + H+ [periplasm] -> Guanosine [cytosol] + H+ [cytosol]
   Genes: YP_005228767.1

145. Guanine transport in via proton symport (periplasm) (GUAt2pp)
   Guanine [periplasm] + H+ [periplasm] -> Guanine [cytosol] + H+ [cytosol]
   Genes: YP_005227916.1 or YP_005229480.1

146. Guanine transport via diffusion (periplasm) (GUAtpp)
   Guanine [periplasm] <-> Guanine [cytosol]
   Genes: YP_005226898.1

147. H2O transport via diffusion (periplasm) (H2Otpp)
   H2O [periplasm] <-> H2O [cytosol]
   Genes: YP_005226086.1 (can also be spontaneous)

148. H2s transport (periplasm) (H2St1pp)
   Hydrogen sulfide [cytosol] -> Hydrogen sulfide [periplasm]
   Genes: none (spontaneous)

149. Hydrogen transport diffusion (periplasm) (H2tpp)
   H2 [periplasm] <-> H2 [cytosol]
   Genes: none (spontaneous)

150. 3-hydroxycinnamic acid transport via proton symport, reversible (periplasm) (HCINNMt2rpp)
   3-hydroxycinnamic acid [periplasm] + H+ [periplasm] <-> 3-hydroxycinnamic acid [cytosol] + H+ [cytosol]
   Genes: YP_005225674.1 or YP_005227398.1

151. L-histidine transport via ABC system (periplasm) (HISabcpp), EC 3.6.3.21
   ATP [cytosol] + H2O [cytosol] + L-Histidine [periplasm] -> ADP [cytosol] + H+ [cytosol] + L-Histidine [cytosol] + Phosphate [cytosol]
   Genes: (YP_005227378.1 and YP_005227379.1) or (YP_005225641.1 and YP_005225704.1 and YP_005228064.1 and YP_005228065.1) or (YP_005225704.1 and YP_005228064.1 and YP_005228065.1 and YP_005228067.1) or (YP_005228064.1 and YP_005228065.1 and YP_005228066.1 and YP_005228067.1)

152. L-histidine reversible transport via proton symport (periplasm) (HISt2rpp)
   H+ [periplasm] + L-Histidine [periplasm] <-> H+ [cytosol] + L-Histidine [cytosol]
   Genes: YP_005225135.1

153. L-homoserineserine efflux via proton symport (HOMt2pp)
   L-Homoserine [cytosol] + H+ [periplasm] -> H+ [cytosol] + L-Homoserine [periplasm]
   Genes: YP_005224466.1 or YP_005225974.1 or YP_005226348.1

154. 3-(3-hydroxyphenyl)propionate transport via proton symport, reversible (periplasm) (HPPPNt2rpp)
   3-(3-hydroxy-phenyl)propionate [periplasm] + H+ [periplasm] <-> 3-(3-hydroxy-phenyl)propionate [cytosol] + H+ [cytosol]
   Genes: YP_005225674.1 or YP_005227398.1

155. Hypoxanthine transport in via proton symport (periplasm) (HXANt2pp)
   H+ [periplasm] + Hypoxanthine [periplasm] -> H+ [cytosol] + Hypoxanthine [cytosol]
   Genes: YP_005227916.1

156. ICITt kt (ICITt_kt)
   H+ [periplasm] + Isocitrate [periplasm] <-> H+ [cytosol] + Isocitrate [cytosol]
   Genes: YP_005227586.1

157. L-idonate transport via proton symport, reversible (periplasm) (IDONt2rpp), EC 3.6.3
   H+ [periplasm] + L-Idonate [periplasm] <-> H+ [cytosol] + L-Idonate [cytosol]